One subsystem of S82_minglc_871_04-11-2021 (andreas-wagner-uzh/community-assembly-2022), a genome-scale metabolic model of an organism or community that the file does not name: 11 reactions.
The model file names no subsystems; reactions are grouped by the subsystem or pathway that their identifiers have in BiGG, VMH, KEGG or MetaCyc, so a group may be only a fragment of its pathway.

1. Anthranilate,NADPH:oxygen oxidoreductase (1,2-hydroxylating,
   NADPH + O2 + H+ + anth → NADP + CO2 + NH3 + Catechol  (cytosol)

2. 4-Hydroxybenzoate carboxy-lyase
   CO2 + Phenol → 4hbz  (cytosol)

3. Phenylphosphate synthase
   H2O + ATP + Phenol → Phosphate + AMP + Phenylphosphate  (cytosol)

4. rxn03882
   H2O + CO2 + Phenylphosphate → Phosphate + 4hbz  (cytosol)

5. 4-aminobenzoate,NADH:oxygen oxidoreductase (1-hydroxylating,
   NADH + O2 + H+ + 4abz → H2O + NAD + CO2 + p-Aminophenol  (cytosol)

6. rxn03865
   2 H+ + Anthranilyl-CoA → NH3 + Benzoyl-CoA  (cytosol)

7. Anthranilate,NADH:oxygen oxidoreductase (1,2-hydroxylating,
   NADH + O2 + H+ + anth → NAD + CO2 + NH3 + Catechol  (cytosol)

8. (S)-2-Hydroxy-2-phenylacetate,tetrahydrobiopterin:oxygen
   O2 + Tetrahydrobiopterin + (S)-Mandelate ⇌ H2O + Dihydrobiopterin + (S)-4-Hydroxymandelate  (cytosol)

9. rxn07626
   H2O + Terephthalate ⇌ Benzoate + H2CO3  (cytosol)

10. rxn03592
   O2 + 2 H+ + 4abz → NH3 + Protocatechuate  (cytosol)

11. phenol,NADPH:oxogen oxidoreductase (2-hydroxylating)
   NADPH + O2 + H+ + Phenol → H2O + NADP + Catechol  (cytosol)

Subsystem: Aminobenzoate degradation